Reactions with no subsystem in an organism or community that the file does not name
Subsystem of TBhypometabat3765Balanced (celawson87/reverseEcology), a genome-scale metabolic model of an organism or community that the file does not name. It holds 6 reactions and 8 genes.

1. UDP-N-acetylmuramoyl-L-alanyl-D-glutamyl-meso-2,6- (rxn03164), EC 6.3.2.10, 6.3.2.15
   ATP + UDP-N-acetylmuramoyl-L-alanyl-D-gamma-glutamyl-meso-2-6-diaminopimelate + Ala-Ala → H+ + Phosphate + ADP + UDP-N-acetylmuramoyl-L-alanyl-D-glutamyl-6-carboxy-L-lysyl-D-alanyl- D-alanine  (cytoplasm)
   Genes: kb|g.250091.CDS.1322

2. LYSt3r (rxn05305)
   H+ [extracellular] + L-Lysine [cytoplasm] ⇌ H+ [cytoplasm] + L-Lysine [extracellular]
   Genes: kb|g.250091.CDS.1196

3. Spermidine-ABC transport (rxn05175), EC 3.6.3.31
   H2O [cytoplasm] + ATP [cytoplasm] + Spermidine [extracellular] → H+ [cytoplasm] + Phosphate [cytoplasm] + ADP [cytoplasm] + Spermidine [cytoplasm]
   Genes: unknown gene and kb|g.250091.CDS.1056 and unknown gene and kb|g.250091.CDS.1055 and kb|g.250091.CDS.1054 and unknown genes

4. cytosine transport in via proton symport (rxn05527)
   H+ [extracellular] + Cytosine [extracellular] ⇌ H+ [cytoplasm] + Cytosine [cytoplasm]
   Genes: kb|g.250091.CDS.749 or kb|g.250091.CDS.432

5. Succinate-semialdehyde:NAD+ oxidoreductase (rxn00508), EC 1.2.1.16, 1.2.1.24
   NAD + H2O + 4-Oxobutanoate → 2 H+ + NADH + Succinate  (cytoplasm)
   Genes: kb|g.250091.CDS.1092

6. Putrescine-ABC transport (rxn05163), EC 3.6.3.31
   H2O [cytoplasm] + ATP [cytoplasm] + Putrescine [extracellular] → H+ [cytoplasm] + Phosphate [cytoplasm] + ADP [cytoplasm] + Putrescine [cytoplasm]
   Genes: unknown gene and kb|g.250091.CDS.1056 and unknown gene and kb|g.250091.CDS.1055 and kb|g.250091.CDS.1054 and unknown genes